Carbon fixation pathways in prokaryotes in Agrobacterium sp. (strain H13-3)
Subsystem of Path2Models BMID000000141039, a genome-scale metabolic model of Agrobacterium sp. (strain H13-3). It holds 35 reactions and 72 genes.
The model assigns no subsystems; reactions are grouped by the KEGG pathway of their KEGG reaction, so a group may be only a fragment of its pathway. Arrows are two-way because the pipeline did not curate directions.

1. Succinate:CoA ligase (ADP-forming) (MNXR4958_i), EC 6.2.1.4, 6.2.1.5
   ADP + phosphate + succinyl-CoA(5-) <-> CoA + succinate(2-) + ATP  (intracellular)
   Genes: AGROH133_08853 or AGROH133_08854

2. Succinate:(acceptor) oxidoreductase (MNXR55430_i), EC 1.3.5.1, 1.3.99.1
   H(+) + succinate(2-) + FAD <-> H(+) + FADH2 + fumarate(2-)  (intracellular)
   Genes: AGROH133_08858 or AGROH133_08859 or AGROH133_08860 or AGROH133_08864

3. (S)-malate hydro-lyase (fumarate-forming) (MNXR2338_i), EC 4.2.1.2
   H2O + fumarate(2-) <-> (S)-malate  (intracellular)
   Genes: AGROH133_06437 or MetaCyc_GH59_1581_MONOMER

4. (S)-malate:NAD+ oxidoreductase (MNXR3464_i), EC 1.1.1.299, 1.1.1.37, 1.1.1.38
   H(+) + NADH(2-) + oxaloacetate <-> NAD(+) + (S)-malate  (intracellular)
   Genes: AGROH133_08855 or MetaCyc_GH59_2954_MONOMER or MetaCyc_GH59_3419_MONOMER or MetaCyc_GH59_159_MONOMER or MetaCyc_GH59_2602_MONOMER

5. succinyl-CoA:malate CoA-transferase (MNXR14596_i), EC 2.8.3.-
   succinyl-CoA(5-) + (S)-malate <-> (S)-malyl-CoA + succinate(2-)  (intracellular)
   Genes: AGROH133_08853 or AGROH133_08854

6. (3S)-3-carboxy-3-hydroxypropanoyl-CoA glyoxylate-lyase (acetyl-CoA-forming) (MNXR7109_i), EC 4.1.3.24
   acetyl-CoA(4-) + glyoxylate <-> (S)-malyl-CoA  (intracellular)

7. (S)-3-Hydroxybutanoyl-CoA:NAD+ oxidoreductase (MNXR2899_i), EC 1.1.1.157, 1.1.1.211, 1.1.1.35
   H(+) + NADH(2-) + acetoacetyl-CoA(4-) <-> (S)-3-hydroxybutanoyl-CoA(4-) + NAD(+)  (intracellular)
   Genes: AGROH133_03804 or AGROH133_11906

8. (S)-3-Hydroxybutanoyl-CoA hydro-lyase (MNXR1863_i), EC 4.2.1.-, 4.2.1.116, 4.2.1.17, 4.2.1.55
   H2O + crotonoyl-CoA(4-) <-> (S)-3-hydroxybutanoyl-CoA(4-)  (intracellular)
   Genes: AGROH133_03485 or AGROH133_03804 or AGROH133_11679 or MetaCyc_GH59_2178_MONOMER or MetaCyc_GH59_2179_MONOMER

9. 5-methyltetrahydrofolate:NAD+ oxidoreductase (MNXR3644_i), EC 1.5.1.20
   H(+) + NADH(2-) + (6R)-5,10-methylenetetrahydrofolate <-> 5-methyltetrahydrofolate(2-) + NAD(+)  (intracellular)
   Genes: AGROH133_06737 or AGROH133_07485 or MetaCyc_GH59_1726_MONOMER or MetaCyc_GH59_2072_MONOMER

10. isocitrate hydro-lyase (cis-aconitate-forming) (MNXR30609_i), EC 4.2.1.3
   H2O + cis-aconitate(3-) <-> isocitrate(3-)  (intracellular)
   Genes: AGROH133_08975 or AGROH133_13318

11. Isocitrate:NADP+ oxidoreductase (decarboxylating) (MNXR31729_i), EC 1.1.1.42
   CO(2) + 2-oxoglutarate + NADPH <-> NADP(+) + isocitrate(3-)  (intracellular)
   Genes: AGROH133_07012

12. 3-hydroxypropionate:NADP+ oxidoreductase (MNXR8993_i), EC 1.1.1.-, 1.1.1.298
   H(+) + 3-oxopropanoate + NADPH <-> NADP(+) + 3-hydroxypropanoate  (intracellular)
   Genes: AGROH133_08495

13. 3-oxopropanoate:NADP+ oxidoreductase (CoA-malonylating) (MNXR8994_i), EC 1.2.1.-, 1.2.1.18, 1.2.1.75
   H(+) + malonyl-CoA(5-) + NADPH <-> CoA + 3-oxopropanoate + NADP(+)  (intracellular)
   Genes: AGROH133_03228

14. 5,10-methylenetetrahydrofolate:NADP+ oxidoreductase (MNXR3642_i), EC 1.5.1.5
   (6R)-5,10-methylenetetrahydrofolate + NADP(+) <-> (6R)-5,10-methenyltetrahydrofolate + NADPH  (intracellular)
   Genes: AGROH133_04015 or MetaCyc_GH59_537_MONOMER

15. 5,10-Methenyltetrahydrofolate 5-hydrolase (decyclizing) (MNXR3641_i), EC 3.5.4.9, 6.3.4.3
   H2O + (6R)-5,10-methenyltetrahydrofolate <-> H(+) + 10-formyltetrahydrofolate(2-)  (intracellular)
   Genes: AGROH133_04015 or MetaCyc_GH59_537_MONOMER

16. Formate:tetrahydrofolate ligase (ADP-forming) (MNXR2319_i), EC 3.5.4.9, 6.3.4.3
   ATP + formate + (6S)-5,6,7,8-tetrahydrofolate <-> 10-formyltetrahydrofolate(2-) + ADP + phosphate  (intracellular)
   Genes: AGROH133_05299 or AGROH133_09290

17. formate:NADP+ oxidoreductase (MNXR6148_i), EC 1.2.1.2, 1.2.1.43
   formate + NADP(+) <-> CO(2) + NADPH  (intracellular)
   Genes: AGROH133_09538 or AGROH133_09539 or AGROH133_09540 or AGROH133_09541

18. pyruvate:ferredoxin 2-oxidoreductase (CoA-acetylating) (MNXR56605_i), EC 1.2.7.-, 1.2.7.1
   H(+) + CO(2) + reduced ferredoxin + acetyl-CoA(4-) <-> CoA + oxidized ferredoxin + pyruvate  (intracellular)
   Genes: AGROH133_05920 or AGROH133_05921 or AGROH133_05922 or AGROH133_05924 or AGROH133_08839

19. 2-oxoglutarate:ferredoxin oxidoreductase (decarboxylating) (MNXR3972_i), EC 1.2.7.3
   2 H(+) + CO(2) + 2 reduced ferredoxin + succinyl-CoA(5-) <-> CoA + 2 oxidized ferredoxin + 2-oxoglutarate  (intracellular)
   Genes: AGROH133_05924 or AGROH133_08839 or AGROH133_08851 or AGROH133_08852

20. Pyruvate:carbon-dioxide ligase (ADP-forming) (MNXR4112_i), EC 6.4.1.1
   pyruvate + ATP + bicarbonate <-> H(+) + oxaloacetate + ADP + phosphate  (intracellular)
   Genes: AGROH133_09106 or MetaCyc_GH59_2693_MONOMER

21. acetyl-CoA:oxaloacetate C-acetyltransferase [(pro-S)-carboxymethyl-forming, ADP-phosphorylating] (MNXR389_i), EC 2.3.3.8, 4.1.3.6
   CoA + citrate + ATP <-> acetyl-CoA(4-) + oxaloacetate + ADP + phosphate  (intracellular)
   Genes: AGROH133_05897 or AGROH133_09237

22. Acetate:CoA ligase (AMP-forming) (MNXR453_i), EC 6.2.1.1
   diphosphate(3-) + AMP + acetyl-CoA(4-) <-> CoA + acetate + ATP  (intracellular)
   Genes: AGROH133_09154 or MetaCyc_GH59_2709_MONOMER

23. ATP:acetate phosphotransferase (MNXR390_i), EC 2.7.2.1, 2.7.2.15
   acetyl phosphate(2-) + ADP <-> acetate + ATP  (intracellular)

24. Acetyl-CoA:acetyl-CoA C-acetyltransferase (MNXR341_i), EC 2.3.1.16, 2.3.1.9
   CoA + acetoacetyl-CoA(4-) <-> 2 acetyl-CoA(4-)  (intracellular)
   Genes: AGROH133_03803 or AGROH133_09211 or AGROH133_10065 or AGROH133_11611

25. Acetyl-CoA:carbon-dioxide ligase (ADP-forming) (MNXR358_i), EC 6.4.1.2
   H(+) + malonyl-CoA(5-) + ADP + phosphate <-> acetyl-CoA(4-) + ATP + bicarbonate  (intracellular)
   Genes: AGROH133_02826 or AGROH133_05773 or AGROH133_05774 or AGROH133_11964 or AGROH133_12506 or AGROH133_12507 or AGROH133_12460

26. Propanoyl-CoA:carbon-dioxide ligase (ADP-forming) (MNXR4384_i), EC 6.4.1.3
   H(+) + (S)-methylmalonyl-CoA(5-) + ADP + phosphate <-> ATP + bicarbonate + propionyl-CoA(4-)  (intracellular)
   Genes: AGROH133_11875 or AGROH133_11878

27. acetyl-CoA:phosphate acetyltransferase (MNXR4502_i), EC 2.3.1.8
   CoA + acetyl phosphate(2-) <-> acetyl-CoA(4-) + phosphate  (intracellular)
   Genes: MetaCyc_GH59_3574_MONOMER

28. (3S)-citryl-CoA oxaloacetate-lyase (acetyl-CoA-forming) (MNXR7118_i), EC 4.1.3.34
   acetyl-CoA(4-) + oxaloacetate <-> (3S)-citryl-CoA(6-)  (intracellular)
   Genes: MetaCyc_GH59_2753_MONOMER

29. phosphate:oxaloacetate carboxy-lyase (adding phosphate;phosphoenolpyruvate-forming) (MNXR4381_i), EC 4.1.1.31
   H(+) + oxaloacetate + phosphate <-> CO(2) + H2O + phosphoenolpyruvate  (intracellular)
   Genes: AGROH133_02844

30. ATP:pyruvate,phosphate phosphotransferase (MNXR4389_i), EC 2.7.9.1
   pyruvate + ATP + phosphate <-> H(+) + diphosphate(3-) + AMP + phosphoenolpyruvate  (intracellular)
   Genes: AGROH133_04481 or MetaCyc_GH59_746_MONOMER

31. ATP:pyruvate,water phosphotransferase (MNXR4414_i), EC 2.7.9.2
   H2O + pyruvate + ATP <-> 2 H(+) + AMP + phosphoenolpyruvate + phosphate  (intracellular)
   Genes: AGROH133_12130

32. citrate hydro-lyase (cis-aconitate-forming) (MNXR443_i), EC 4.2.1.3, 4.2.1.4
   H2O + cis-aconitate(3-) <-> citrate  (intracellular)
   Genes: AGROH133_08975 or AGROH133_13318 or MetaCyc_GH59_4438_MONOMER or MetaCyc_GH59_2649_MONOMER

33. (R)-Methylmalonyl-CoA CoA-carbonylmutase (MNXR3604_i), EC 5.4.99.2
   succinyl-CoA(5-) <-> (R)-methylmalonyl-CoA(5-)  (intracellular)
   Genes: AGROH133_11874

34. Methylmalonyl-CoA epimerase (MNXR3601_i), EC 5.1.99.1
   (R)-methylmalonyl-CoA(5-) <-> (S)-methylmalonyl-CoA(5-)  (intracellular)
   Genes: AGROH133_11873

35. 3-Hydroxypropionyl-CoA hydro-lyase (MNXR4458_i), EC 4.2.1.116, 4.2.1.17
   H2O + acryloyl-CoA(4-) <-> 3-hydroxypropanoyl-CoA(4-)  (intracellular)
   Genes: AGROH133_03485 or AGROH133_03804 or AGROH133_11679

Genes: AGROH133_09154, MetaCyc_GH59_2709_MONOMER, AGROH133_08853, AGROH133_08854, AGROH133_06437, MetaCyc_GH59_1581_MONOMER, AGROH133_08975, AGROH133_13318, MetaCyc_GH59_4438_MONOMER, MetaCyc_GH59_2649_MONOMER, AGROH133_08855, MetaCyc_GH59_2954_MONOMER, MetaCyc_GH59_3419_MONOMER, MetaCyc_GH59_159_MONOMER, MetaCyc_GH59_2602_MONOMER, AGROH133_09106, MetaCyc_GH59_2693_MONOMER, AGROH133_03804, AGROH133_11906, AGROH133_03485, AGROH133_11679, MetaCyc_GH59_2178_MONOMER, MetaCyc_GH59_2179_MONOMER, AGROH133_03803, AGROH133_09211, AGROH133_10065, AGROH133_11611, AGROH133_08495, AGROH133_11874, AGROH133_11873, AGROH133_11875, AGROH133_11878, AGROH133_07012, AGROH133_04481, MetaCyc_GH59_746_MONOMER, AGROH133_02826, AGROH133_05773, AGROH133_05774, AGROH133_11964, AGROH133_12506, AGROH133_12507, AGROH133_12460, AGROH133_03228, AGROH133_08858, AGROH133_08859, AGROH133_08860, AGROH133_08864, AGROH133_06737, AGROH133_07485, MetaCyc_GH59_1726_MONOMER, MetaCyc_GH59_2072_MONOMER, AGROH133_04015, MetaCyc_GH59_537_MONOMER, AGROH133_05299, AGROH133_09290, AGROH133_05920, AGROH133_05921, AGROH133_05922, AGROH133_05924, AGROH133_08839, AGROH133_05897, AGROH133_09237, AGROH133_02844, AGROH133_12130, AGROH133_08851, AGROH133_08852, AGROH133_09538, AGROH133_09539, AGROH133_09540, AGROH133_09541, MetaCyc_GH59_3574_MONOMER, MetaCyc_GH59_2753_MONOMER